AGORA2 Cutibacterium acnes HL060PA1: Phenylalanine metabolism
Organism: Cutibacterium acnes HL060PA1
15 reactions and 23 genes.

reaction | equation | compartment | EC | gene rule | PMID
3-deoxy-D-arabino-heptulosonate 7-phosphate synthetase | D-Erythrose 4-phosphate + Water + Phosphoenolpyruvate → 2-Dehydro-3-deoxy-D-arabino-heptonate 7-phosphate + hydrogenphosphate | cytosol | 4.1.2.15 | unknown gene and HMPREF9582_RS03025 and unknown gene | -
3-dehydroquinate synthase | 2-Dehydro-3-deoxy-D-arabino-heptonate 7-phosphate → 3-Dehydroquinate + hydrogenphosphate | cytosol | 4.2.3.4 | WP_002512667.1 or HMPREF9582_RS01040 or WP_002513529.1 | -
3-dehydroquinate dehydratase, irreversible | 3-Dehydroquinate → 3-Dehydroshikimate + Water | cytosol | 4.2.1.10 | HMPREF9582_RS03925 or WP_002514685.1 | -
shikimate dehydrogenase | 3-Dehydroshikimate + proton + Nicotinamide adenine dinucleotide phosphate - reduced ⇌ Nicotinamide adenine dinucleotide phosphate + Shikimate | cytosol | 1.1.1.25 | HMPREF9582_RS01055 or WP_002532856.1 | -
shikimate kinase | ATP + Shikimate → ADP + proton + Shikimate 5-phosphate | cytosol | 2.7.1.71 | HMPREF9582_RS01045 or WP_002513530.1 | -
3-phosphoshikimate 1-carboxyvinyltransferase | Phosphoenolpyruvate + Shikimate 5-phosphate ⇌ 5-O-(1-Carboxyvinyl)-3-phosphoshikimate + hydrogenphosphate | cytosol | 2.5.1.19 | HMPREF9582_RS00640 | -
chorismate synthase | 5-O-(1-Carboxyvinyl)-3-phosphoshikimate → chorismate + hydrogenphosphate | cytosol | 4.2.3.5 | WP_002513531.1 or HMPREF9582_RS01050 | -
chorismate mutase | chorismate → Prephenate | cytosol | 5.4.99.5 | WP_002522102.1 | -
L-arogenate:2-oxoglutarate aminotransferase | L-Arogenate + Oxaloacetate ⇌ L-aspartate + Prephenate | cytosol | 2.6.1.57 | HMPREF9582_RS0110935 or HMPREF9582_RS07780 | -
prephenate dehydratase | proton + Prephenate → Carbon dioxide + Water + keto-phenylpyruvate | cytosol | 4.2.1.51 | HMPREF9582_RS11600 | -
Phenylalanine Transaminase | 2-Oxoglutarate + L-phenylalanine ⇌ L-glutamate + keto-phenylpyruvate | cytosol | 2.6.1.1, 2.6.1.42, 2.6.1.5, 2.6.1.57, 2.6.1.58, 2.6.1.9 | (WP_002512742.1 or HMPREF9582_RS01185) and (HMPREF9582_RS07780 or HMPREF9582_RS0110935) | -
Phenylpyruvate:Oxygen Oxidoreductase (Hydroxylating, Decarboxylating) | O2 + keto-phenylpyruvate → 2-Hydroxyphenylacetate + Carbon dioxide | cytosol | 1.13.11.27 | HMPREF9582_RS06165 or HMPREF9582_RS06165 | -
2-hydroxy-6-ketonona-2,4-dienedioic acid hydrolase | Water + 2-Hydroxy-6-oxonona-2,4-diene-1,9-dioate → proton + 2-Oxopent-4-enoate + Succinate | cytosol | 3.7.1.- | HMPREF9582_RS05945 | -
2-hydroxy-6-ketononotrienedioate hydrolase | Water + 2-hydroxy-6-ketononatrienedioate → Fumarate + proton + 2-Oxopent-4-enoate | cytosol | 3.7.1.14 | HMPREF9582_RS05945 | -
L-Phenylalanine ammonia-lyase | L-phenylalanine ⇌ trans-Cinnamate + Ammonium | cytosol | - | WP_002514604.1 or HMPREF9582_RS08425 | -